# Cardiolipin Biosynthesis CL(14:1(11Z)/18:0/18:1(9Z)/20:1(11Z)) (SMP0009399, PW010257)

Organism: Saccharomyces cerevisiae
Category: Metabolic

## Reactions
1. Hydrogen Ion + Glycerone phosphate + NADPH => NADP + Glycerol 3-phosphate
2. (2E)-Hexadecenoyl-CoA + Glycerol 3-phosphate => Coenzyme A + 1-palmitoylglycerol 3-phosphate; catalyst: Glycerol-3-phosphate O-acyltransferase (GPT2, SCT1)
3. Palmityl-CoA + 1-palmitoylglycerol 3-phosphate => Coenzyme A + PA(14:1(11Z)/18:0); catalyst: oleoyl-CoA: lysophosphatidate acyltransferase (LOA1, ALE1, TGL4, SLC1, TGL5)
4. Transport: PA(14:1(11Z)/18:0) [Endoplasmic Reticulum] => PA(14:1(11Z)/18:0) [Mitochondrial Outer Membrane]; transporter: ERMES COMPLEX (MMM1, MDM12, MDM10, MDM34)
5. Transport: PA(14:1(11Z)/18:0) [Mitochondrial Outer Membrane] => PA(14:1(11Z)/18:0) [Inner Membrane]; transporter: Ups1/Mdm35p heterodimer (UPS1, MDM35)
6. Cytidine triphosphate + Hydrogen Ion + PA(14:1(11Z)/18:0) => CDP-DG(14:1(11Z)/18:0) + Pyrophosphate; catalyst: Phosphatidate cytidylyltransferase (CDS1, TAM41); EC 2.7.7.41
7. CDP-DG(14:1(11Z)/18:0) + Glycerol 3-phosphate => Cytidine monophosphate + Hydrogen Ion + PGP(14:1(11Z)/18:0); catalyst: CDP-diacylglycerol--glycerol-3-phosphate 3-phosphatidyltransferase (PGS1); EC 2.7.8.5
8. Water + PGP(14:1(11Z)/18:0) => PG(14:1(11Z)/18:0) + Phosphate; catalyst: Phosphatidylglycerophosphatase GEP4, mitochondrial (GEP4); EC 3.1.3.27
9. PG(14:1(11Z)/18:0) + CDP-DG(18:1(9Z)/20:1(11Z)) => Cytidine monophosphate + Hydrogen Ion + CL(14:1(11Z)/18:0/18:1(9Z)/20:1(11Z)); catalyst: Cardiolipin synthase (CMP-forming) (CRD1); EC 2.7.8.41
10. CL(14:1(11Z)/18:0/18:1(9Z)/20:1(11Z)) => CL(14:1(11Z)/18:0/18:1(9Z)/20:1(11Z)) (the change is not specified)
11. CL(14:1(11Z)/18:0/18:1(9Z)/20:1(11Z)) => 1-MLCL(0:0/16:0/16:0/16:0); catalyst: lipase Cldp1 (CENPK1137D_3078)
12. 1-MLCL(0:0/16:0/16:0/16:0) => 2-MLCL(16:0/16:0/16:0/0:0)
13. 2-MLCL(16:0/16:0/16:0/0:0) => 2-MLCL(16:0/16:0/16:0/0:0) (the change is not specified)
14. 2-MLCL(16:0/16:0/16:0/0:0) => CL(14:1(11Z)/18:0/18:1(9Z)/20:1(11Z)); catalyst: transacylase Taz1p (CENPK1137D_1833)

## Proteins
Glycerol-3-phosphate O-acyltransferase 2 (GPT2, P36148); Glycerol-3-phosphate O-acyltransferase 1 (SCT1, P32784); acyl-CoA:lyso-phospholipid acyltransferase (ALE1, Q08548); Probable 1-acyl-sn-glycerol-3-phosphate acyltransferase (SLC1, P33333); Lipase 4 (TGL4, P36165); Lysophosphatidic acid:oleoyl-CoA acyltransferase 1 (LOA1, Q06508); Lipase 5 (TGL5, Q12043); CDP-diacylglycerol--glycerol-3-phosphate 3-phosphatidyltransferase (PGS1, P25578); Phosphatidate cytidylyltransferase, mitochondrial (TAM41, P53230); Phosphatidylglycerophosphatase GEP4, mitochondrial (GEP4, P38812); Protein UPS1, mitochondrial (UPS1, Q05776); Mitochondrial distribution and morphology protein 34 (MDM34, P53083); Phosphatidate cytidylyltransferase (CDS1, P38221); Mitochondrial distribution and morphology protein 35 (MDM35, O60200); Maintenance of mitochondrial morphology protein 1 (MMM1, P41800); Mitochondrial distribution and morphology protein 10 (MDM10, P18409); Mitochondrial distribution and morphology protein 12 (MDM12, Q92328); Cardiolipin synthase (CMP-forming) (CRD1, Q07560); lipase Cldp1 (CENPK1137D_3078, N1P9W4); transacylase Taz1p (CENPK1137D_1833, N1NWI7)

## Metabolites
(2E)-Hexadecenoyl-CoA; 1-MLCL(0:0/16:0/16:0/16:0); 1-palmitoylglycerol 3-phosphate; 2-MLCL(16:0/16:0/16:0/0:0); CDP-DG(14:1(11Z)/18:0); CDP-DG(18:1(9Z)/20:1(11Z)); CL(14:1(11Z)/18:0/18:1(9Z)/20:1(11Z)); Coenzyme A; Cytidine monophosphate; Cytidine triphosphate; Glycerol 3-phosphate; Glycerone phosphate; Hydrogen Ion; NADP; NADPH; PA(14:1(11Z)/18:0); PG(14:1(11Z)/18:0); PGP(14:1(11Z)/18:0); Palmityl-CoA; Phosphate; Pyrophosphate; Water

## Description
The biosynthesis of cardiolipin (CL) begins in the endoplasmic reticulum. Glycerone phosphate interacts with an NADPH resulting in the release of NADP and glycerol 3-phosphate. Glycerol 3-phosphate reacts with glycerol-3-phosphate O-acyltransferase resulting in the release of 1-acyl-sn-glycerol 3-phosphate (lysophosphatidic acid or LysoPA). The resulting compound reacts with an acyl-CoA via lysophosphatidate acyltransferase, resulting in the release of a phosphatidic acid (PA or 1,2-diacyl-sn-glycerol 3-phosphate). Phosphatidic acid is transported to the mitochondrial outer membrane. Once in, it gets transported into the mitochondrial inner membrane. The phosphatidic acid reacts with cytidine triphosphate through a phosphatidate cytidyltransferase resulting in the release of a CDP-diacylglycerol (CDP-DG). The resulting compound reacts with a glycerol 3-phosphate through a CDP-diacylglycerol-glycerol-3-phosphate 3-phosphatidyltransferase resulting in the release of cytidine monophosphate and phosphatidylglycerophosphate (PGP). PGP reacts with phosphatidylglycerophosphatase GEP4 resulting in the release of phosphatidylglycerol (PG). PG reacts with a CDP-DG through a cardiolipin synthase resulting in the release of CL and cytidine monophosphate. Cardiolipin remodelling begins with the removal of an acyl chain to form 1-monolysocardiolipin (1-MLCL) via the lipase Cld1p. This is followed by the enzyme Taz1p transferring an acyl chain from a phospholipid (e.g. phosphatidylcholine) to reform cardiolipin.